One subsystem of 428 (emmaatlls/git_repository_emma), a genome-scale metabolic model of an organism or community that the file does not name: 20 reactions and 29 genes.
The model file names no subsystems; reactions are grouped by the subsystem or pathway that their identifiers have in BiGG, VMH, KEGG or MetaCyc, so a group may be only a fragment of its pathway.

- 3-Sulfino-L-alanine + 2-Oxoglutarate + H+ <=> 3-Sulfinopyruvate + L-Glutamate in the cytosol. 3-sulfino-alanine transaminase (irreversible) (EC 2.6.1.1), encoded by IHNGAE_02982.
- Cys Gly + H2O => L-Cysteine + Glycine in the cytosol. Alanyl aminopeptidase (cys-gly) (EC 3.4.11.1, 3.4.11.2, 3.4.11.23, 3.4.13.-, 3.4.13.18), encoded by IHNGAE_00054 or IHNGAE_02574 or IHNGAE_02910 or IHNGAE_03164 or (IHNGAE_00070 and IHNGAE_03510).
- L-Cysteine + H2O => Hydrogen sulfide + Ammonium + Pyruvate in the cytosol. Cysteine Desulfhydrase (EC 4.4.1.1, 4.4.1.28, 4.4.1.8), encoded by IHNGAE_02871 or IHNGAE_03813 or IHNGAE_04948.
- O-Acetyl-L-serine + Hydrogen sulfide => Acetate + L-Cysteine + H+ in the cytosol. Cysteine synthase (EC 2.5.1.47, 2.5.1.65), encoded by IHNGAE_01294 or IHNGAE_01816 or IHNGAE_03924 or IHNGAE_04892.
- L-Cysteine <=> L-Alanine + Sulfur in the cytosol. Cysteine desulfurase, encoded by IHNGAE_02910.
- 2-Oxoglutarate + L-Cysteine => L-Glutamate + Mercaptopyruvate in the cytosol. Cysteine transaminase (EC 2.6.1.1, 2.6.1.3), encoded by IHNGAE_02982 or IHNGAE_04065.
- Hydrogen cyanide + Mercaptopyruvate => H+ + Pyruvate + Thiocyanate in the cytosol. 3-mercaptopyruvate sulfurtransferase (EC 2.8.1.2), encoded by IHNGAE_03425.
- O-Acetyl-L-serine + Hydrogen sulfide => Acetate + L-Cysteine + H+ in the cytosol. Cysteine synthase (EC 2.5.1.47, 2.5.1.65), encoded by IHNGAE_01294.
- 3-Sulfino-L-alanine + 2-Oxoglutarate + H+ => 3-Sulfinopyruvate + L-Glutamate in the cytosol. ASPA2, encoded by IHNGAE_04065.
- D-Cysteine + H2O => Hydrogen sulfide + Ammonium + Pyruvate in the cytosol. D-cysteine desulfhydrase (EC 4.4.1.15), encoded by IHNGAE_04948.
- ATP + GTP + H2O + Sulfate => Adenosine 5'-phosphosulfate + GDP + Phosphate + Diphosphate in the cytosol. Sulfate adenyltransferase (EC 2.7.7.4), encoded by IHNGAE_03469.
- Adenosine 5'-phosphosulfate + ATP => ADP + H+ + 3'-Phosphoadenylyl sulfate in the cytosol. Adenylyl-sulfate kinase (EC 2.7.1.25), encoded by IHNGAE_00258 or IHNGAE_03469.
- 3'-Phosphoadenylyl sulfate + Reduced thioredoxin => 2 H+ + Adenosine 3',5'-bisphosphate + Sulfite + Oxidized thioredoxin in the cytosol. Phosphoadenylyl-sulfate reductase (thioredoxin) (EC 1.8.4.8), encoded by IHNGAE_00028 or IHNGAE_01145 or IHNGAE_03467 or IHNGAE_03594 or (IHNGAE_02483 and IHNGAE_03467).
- H2O + Adenosine 3',5'-bisphosphate => AMP + Phosphate in the cytosol. 3',5'-bisphosphate nucleotidase (EC 3.1.3.7, 3.1.3.97), encoded by IHNGAE_03735.
- 5 H+ + 3 NADPH + Sulfite => 3 H2O + Hydrogen sulfide + 3 NADP+ in the cytosol. Sulfite reductase (NADPH2) (EC 1.8.1.2), encoded by IHNGAE_03465 or (IHNGAE_03465 and IHNGAE_04404).
- Glutaredoxin (reduced) + 3'-Phosphoadenylyl sulfate => Glutaredoxin (oxidized) + 2 H+ + Adenosine 3',5'-bisphosphate + Sulfite in the cytosol. Phosphoadenylyl-sulfate reductase (glutaredoxin) (EC 1.8.4.8), encoded by IHNGAE_01553 or IHNGAE_03467 or IHNGAE_04358 or (IHNGAE_01553 and IHNGAE_03467) or (IHNGAE_03467 and IHNGAE_04358).
- Acetyl-CoA + L-Serine <=> O-Acetyl-L-serine + CoA in the cytosol. Serine O-acetyltransferase (EC 2.3.1.30), encoded by IHNGAE_01915.
- O-Acetyl-L-serine + Reduced thioredoxin + Thiosulfate => Acetate + L-Cysteine + H+ + Sulfite + Oxidized thioredoxin in the cytosol. Cysteine synthase  Thiosulfate (EC 2.5.1.47, 2.5.1.49, 4.2.99.8), encoded by IHNGAE_01294.
- O-Acetyl-L-serine + Thiosulfate => Acetate + S-Sulfo-L-cysteine in the cytosol. O-acetyl-L-serine sulfhydrylase (EC 2.5.1.47), encoded by IHNGAE_01294 or IHNGAE_01816.
- 2 Reduced glutathione + S-Sulfo-L-cysteine => L-Cysteine + Oxidized glutathione + H+ + Sulfite in the cytosol. S-sulfo-L-cysteine sulfite lyase, no gene assigned.

Subsystem: Cysteine Metabolism